AGORA2 Escherichia coli KTE91: Glutamate metabolism
Organism: Escherichia coli KTE91
13 reactions and 23 genes.

reaction | equation | compartment | EC | gene rule | PMID
D-Glutamate hydro-lyase (cyclizing) | D-Glutamate <-> 5-Oxo-D-proline + H2O | cytosol | - | A1WA_RS10115 | -
glutamate racemase | D-Glutamate <-> L-glutamate | cytosol | 5.1.1.3 | 1182694.3.4259.peg | -
4-aminobutyrate transaminase | 4-Aminobutanoate + 2-Oxoglutarate <-> L-glutamate + Succinic semialdehyde | cytosol | 2.6.1.19 | A1WA_RS09990 or A1WA_RS16865 | -
L-Alanine Transaminase | 2-Oxoglutarate + L-alanine <-> L-glutamate + Pyruvate | cytosol | 2.6.1.2 | 1182694.3.2400.peg | -
ATP:L-glutamate 1-phosphotransferase | ATP + L-glutamate + H+ <-> ADP + L-Glutamyl 1-phosphate | cytosol | - | WP_000111269.1 or A1WA_RS08620 | -
Glutamine Synthetase | ATP + L-glutamate + Ammonium -> ADP + L-glutamine + H+ + phosphate | cytosol | 6.3.1.2 | 1182694.3.4150_18.peg | -
glutaminase | L-glutamine + H2O -> L-glutamate + Ammonium | cytosol | 1.4.1.13, 1.4.7.1, 3.5.1.2, 3.5.1.38, 4.3.3.6, 6.3.4.2, 6.3.5.2, 6.3.5.4, 6.3.5.5 | 1182694.3.1529.peg or 1182694.3.473.peg | -
Glutamate Decarboxylase | L-glutamate + H+ -> 4-Aminobutanoate + CO2 | cytosol | 4.1.1.15 | (A1WA_RS05450 or A1WA_RS16085) or (WP_000978647.1 or WP_001295380.1) | -
glutamate dehydrogenase (NADP) | L-glutamate + H2O + NADP+ <-> 2-Oxoglutarate + H+ + NADPH + Ammonium | cytosol | 1.4.1.4 | 1182694.3.1759_8.peg | -
L-Glutamate:NADP+ oxidoreductase (transaminating) | 2 L-glutamate + NADP+ <-> 2-Oxoglutarate + L-glutamine + H+ + NADPH | cytosol | 1.4.1.13 | (A1WA_RS10055 or A1WA_RS06790) and A1WA_RS06795 | -
glutamate synthase (NADH2) | 2-Oxoglutarate + L-glutamine + H+ + NADH -> 2 L-glutamate + NAD+ | cytosol | 1.4.1.13 | 1182694.3.2600_2.peg or 1182694.3.3032_2.peg or 1182694.3.3482_1.peg or 1182694.3.3483_2.peg | -
1-pyrroline-5-carboxylate dehydrogenase | 1-Pyrroline-5-carboxylate + 2 H2O + NAD+ -> L-glutamate + H+ + NADH | cytosol | 1.5.1.12 | A1WA_RS18145 | -
1-pyrroline-5-carboxylate dehydrogenase | L-Glutamate 5-semialdehyde + H2O + NAD+ -> L-glutamate + 2 H+ + NADH | cytosol | 1.5.1.12 | A1WA_RS18145 | -

Genes: A1WA_RS09990, A1WA_RS16865, 1182694.3.2400.peg, WP_000111269.1, A1WA_RS08620, 1182694.3.4150_18.peg, A1WA_RS05450, A1WA_RS16085, WP_000978647.1, WP_001295380.1, 1182694.3.1759_8.peg, A1WA_RS10115, 1182694.3.1529.peg, 1182694.3.473.peg, A1WA_RS10055, A1WA_RS06790, A1WA_RS06795, 1182694.3.4259.peg, 1182694.3.2600_2.peg, 1182694.3.3032_2.peg, 1182694.3.3482_1.peg, 1182694.3.3483_2.peg, A1WA_RS18145